Staphylococcus aureus subsp. aureus COL SEED model (ModelSEED/ProjectNotebooks): Formaldehyde assimilation: Ribulose monophosphate pathway
Organism: Staphylococcus aureus subsp. aureus COL
8 reactions and 8 genes.

1. D-Glucose-6-phosphate ketol-isomerase (rxn00558), EC 5.3.1.9
   D-glucose-6-phosphate <-> D-fructose-6-phosphate  (cytosol)
   Genes: peg.1118

2. L-Glutamine:D-fructose-6-phosphate aminotransferase (hexose (rxn00555), EC 2.6.1.16
   L-Glutamine + D-fructose-6-phosphate <-> L-Glutamate + D-Glucosamine phosphate  (cytosol)
   Genes: peg.2149

3. D-Glucosamine-6-phosphate ketol-isomerase(deaminating) (rxn00552), EC 3.5.99.6
   H2O + D-Glucosamine phosphate -> NH3 + D-fructose-6-phosphate  (cytosol)
   Genes: peg.1068

4. beta-D-Glucose 6-phosphate ketol-isomerase (rxn02380), EC 5.3.1.9
   beta-D-Glucose 6-phosphate <-> D-fructose-6-phosphate  (cytosol)
   Genes: peg.1118

5. D-Glucose-6-phosphate:NADP+ 1-oxoreductase (rxn00604), EC 1.1.1.49
   NADP + D-glucose-6-phosphate <-> NADPH + H+ + 6-phospho-D-glucono-1-5-lactone  (cytosol)
   Genes: peg.1782

6. 6-Phospho-D-glucono-1,5-lactone lactonohydrolase (rxn01476), EC 3.1.1.31
   H2O + 6-phospho-D-glucono-1-5-lactone <-> H+ + 6-Phospho-D-gluconate  (cytosol)
   Genes: peg.1952

7. 6-Phospho-D-gluconate:NADP+ 2-oxidoreductase (decarboxylating) (rxn01115), EC 1.1.1.44
   NADP + 6-Phospho-D-gluconate -> NADPH + CO2 + D-Ribulose5-phosphate  (cytosol)
   Genes: peg.1787

8. D-Fructose-1,6-bisphosphate D-glyceraldehyde-3-phosphate-lyase (rxn00786), EC 4.1.2.13
   D-fructose-1,6-bisphosphate <-> Glycerone-phosphate + Glyceraldehyde3-phosphate  (cytosol)
   Genes: (peg.1932) or (peg.2123)